Phosphatidylcholine Biosynthesis PC(14:1(9Z)/24:1(15Z)) (SMP0014273, PW015144)

Organism: Homo sapiens
Category: Metabolite Pathway / Metabolic

Description
Phosphatidylcholines (PC) are a class of phospholipids that incorporate a phosphocholine headgroup into a diacylglycerol backbone. They are the most abundant phospholipid in eukaryotic cell membranes and has both structural and signalling roles. In eukaryotes, there exist two phosphatidylcholine biosynthesis pathways: the Kennedy pathway and the methylation pathway. The Kennedy pathway begins with the direct phosphorylation of free choline into phosphocholine followed by conversion into CDP-choline and subsequently phosphatidylcholine. It is the major synthesis route in animals. The methylation pathway involves the 3 successive methylations of phosphatidylethanolamine to form phosphatidylcholine. The first reaction of the Kennedy pathway involves the cytosol-localized enzyme choline/ethanolamine kinase catalyzing the conversion of choline into phosphocholine. Second, choline-phosphate cytidylyltransferase, localized to the endoplasmic reticulum membrane, catalyzes the conversion of phosphocholine to CDP-choline. Last, choline/ethanolaminephosphotransferase catalyzes phosphatidylcholine biosynthesis from CDP-choline. It requires either magnesium or manganese ions as cofactors. A parallel Kennedy pathway forms phosphatidylethanolamine from ethanolamine - the only difference being a different enzyme, ethanolamine-phosphate cytidylyltransferase, catalyzing the second step. Phosphatidylethanolamine is also synthesized from phosphatidylserine in the mitochondrial membrane by phosphatidylserine decarboxylase. Phosphatidylethanolamine funnels into the methylation pathway in which phosphatidylethanolamine N-methyltransferase (PEMT) then catalyzes three sequential N-methylation steps to convert phosphatidylethanolamine to phosphatidylcholine. PEMT uses S-adenosyl-L-methionine as a methyl donor.

Proteins
Phosphatidylethanolamine N-methyltransferase (PEMT, Q9UBM1); Phosphatidylserine decarboxylase proenzyme (PISD, Q9UG56); Ethanolamine-phosphate cytidylyltransferase (PCYT2, Q99447); Choline/ethanolaminephosphotransferase 1 (CEPT1, Q9Y6K0); Choline kinase alpha (CHKA, P35790); Choline-phosphate cytidylyltransferase A (PCYT1A, P49585)

Metabolites
Adenosine diphosphate; Adenosine triphosphate; CDP-Choline; CDP-Ethanolamine; Carbon dioxide; Choline; Cytidine monophosphate; Cytidine triphosphate; DG(14:1(9Z)/24:1(15Z)/0:0); Ethanolamine; Hydrogen Ion; O-Phosphoethanolamine; PC(14:1(9Z)/24:1(15Z)); PE(14:1(9Z)/24:1(15Z)); PE-NMe(14:1(9Z)/24:1(15Z)); PE-NMe2(14:1(9Z)/24:1(15Z)); PS(14:1(9Z)/24:1(15Z)); Phosphorylcholine; Pyrophosphate; S-Adenosylhomocysteine; S-Adenosylmethionine

Steps
1. Ethanolamine + Adenosine triphosphate => Adenosine diphosphate + Hydrogen Ion + O-Phosphoethanolamine; enzyme: Choline kinase alpha (CHKA); EC 2.7.1.82
2. Cytidine triphosphate + O-Phosphoethanolamine => CDP-Ethanolamine + Pyrophosphate; enzyme: Ethanolamine-phosphate cytidylyltransferase (PCYT2); EC 2.7.7.14
3. CDP-Ethanolamine + DG(14:1(9Z)/24:1(15Z)/0:0) => Cytidine monophosphate + PE(14:1(9Z)/24:1(15Z)); enzyme: Choline/ethanolaminephosphotransferase 1 (CEPT1)
4. PE(14:1(9Z)/24:1(15Z)) + S-Adenosylmethionine => PE-NMe(14:1(9Z)/24:1(15Z)) + S-Adenosylhomocysteine; enzyme: Phosphatidylethanolamine N-methyltransferase (PEMT)
5. PE-NMe(14:1(9Z)/24:1(15Z)) + S-Adenosylmethionine => S-Adenosylhomocysteine + PE-NMe2(14:1(9Z)/24:1(15Z)); enzyme: Phosphatidylethanolamine N-methyltransferase (PEMT); EC 2.1.1.71
6. S-Adenosylmethionine + PE-NMe2(14:1(9Z)/24:1(15Z)) => S-Adenosylhomocysteine + PC(14:1(9Z)/24:1(15Z)); enzyme: Phosphatidylethanolamine N-methyltransferase (PEMT); EC 2.1.1.71
7. Choline + Adenosine triphosphate => Adenosine diphosphate + Phosphorylcholine; enzyme: Choline kinase alpha (CHKA)
8. Cytidine triphosphate + Phosphorylcholine => CDP-Choline + Pyrophosphate; enzyme: Choline-phosphate cytidylyltransferase A (PCYT1A); EC 2.7.7.15
9. CDP-Choline + DG(14:1(9Z)/24:1(15Z)/0:0) => Cytidine monophosphate + Hydrogen Ion + PC(14:1(9Z)/24:1(15Z)); enzyme: Choline/ethanolaminephosphotransferase 1 (CEPT1)
10. PS(14:1(9Z)/24:1(15Z)) => PE(14:1(9Z)/24:1(15Z)) + Carbon dioxide; enzyme: Phosphatidylserine decarboxylase proenzyme (PISD)

References
PMID 19915674, PMID 22791820, PMID 10893425, PMID 24387990, PMID 24387991, PMID 7918629, PMID 9083101, PMID 14702039